Microbial metabolism in diverse environments - Clostridium innocuum
KEGG pathway ciu01120
Organism: Clostridium innocuum (Prokaryotes > Bacteria > Clostridia > Clostridium)
Derived from the reference map by orthology, which does not show that the pathway is active here.
Class: Pathway map

Pentose phosphate pathway (Pentose phosphate cycle) (module M00004, complete in this genome)
(1) beta-D-Glucose 6-phosphate <=> D-Glucono-1,5-lactone 6-phosphate. beta-D-Glucose 6-phosphate + NADP+ <=> D-Glucono-1,5-lactone 6-phosphate + NADPH + H+ (R02736, EC 1.1.1.363, 1.1.1.49). Catalysed by glucose-6-phosphate 1-dehydrogenase: zwf (G4D55_14525). Alternatively: beta-D-Glucose 6-phosphate + NAD+ <=> D-Glucono-1,5-lactone 6-phosphate + NADH + H+ (R10907, EC 1.1.1.363). Catalysed by glucose-6-phosphate 1-dehydrogenase: zwf.
(2) D-Glucono-1,5-lactone 6-phosphate <=> 6-Phospho-D-gluconate. D-Glucono-1,5-lactone 6-phosphate + H2O <=> 6-Phospho-D-gluconate (R02035, EC 3.1.1.31). Catalysed by 6-phosphogluconolactonase: G4D55_14535.
(3) 6-Phospho-D-gluconate <=> D-Ribulose 5-phosphate. 6-Phospho-D-gluconate + NADP+ <=> D-Ribulose 5-phosphate + CO2 + NADPH + H+ (R01528, EC 1.1.1.44). Catalysed by 6-phosphogluconate dehydrogenase: gndA (G4D55_14530), gndA (G4D55_18925), gnd (G4D55_19075). Alternatively: 6-Phospho-D-gluconate + NAD+ <=> D-Ribulose 5-phosphate + CO2 + NADH + H+ (R10221, EC 1.1.1.343). Catalysed by 6-phosphogluconate dehydrogenase: gndA, gnd.
(4) D-Ribulose 5-phosphate <=> D-Xylulose 5-phosphate (R01529, EC 5.1.3.1). Catalysed by ribulose-phosphate 3-epimerase: G4D55_03200, G4D55_03205, rpe (G4D55_07715), G4D55_19145, G4D55_20690.
(5) From the product of step 3: D-Ribulose 5-phosphate <=> D-Ribose 5-phosphate. D-Ribose 5-phosphate <=> D-Ribulose 5-phosphate (R01056, EC 5.3.1.6). Catalysed by ribose 5-phosphate isomerase A: rpiA (G4D55_14520), rpiA (G4D55_16320); ribose 5-phosphate isomerase B: rpiB (G4D55_01120), G4D55_15905.
(6) D-Ribose 5-phosphate + D-Xylulose 5-phosphate <=> Sedoheptulose 7-phosphate + D-Glyceraldehyde 3-phosphate. Sedoheptulose 7-phosphate + D-Glyceraldehyde 3-phosphate <=> D-Ribose 5-phosphate + D-Xylulose 5-phosphate (R01641, EC 2.2.1.1). Catalysed by transketolase: G4D55_01460, G4D55_01465, G4D55_04145, G4D55_04150, G4D55_06580, G4D55_06585, G4D55_20110, G4D55_20115.
(7) Sedoheptulose 7-phosphate + D-Glyceraldehyde 3-phosphate <=> D-Erythrose 4-phosphate + D-Fructose 6-phosphate (R08575, EC 2.2.1.2). Catalysed by transaldolase: G4D55_01755, G4D55_04770.
(8) D-Erythrose 4-phosphate + D-Xylulose 5-phosphate <=> D-Fructose 6-phosphate + D-Glyceraldehyde 3-phosphate. D-Fructose 6-phosphate + D-Glyceraldehyde 3-phosphate <=> D-Erythrose 4-phosphate + D-Xylulose 5-phosphate (R01067, EC 2.2.1.1). Catalysed by transketolase: G4D55_01460, G4D55_01465, G4D55_04145, G4D55_04150, G4D55_06580, G4D55_06585, G4D55_20110, G4D55_20115.
(9) D-Fructose 6-phosphate <=> alpha-D-Glucose 6-phosphate. alpha-D-Glucose 6-phosphate <=> D-Fructose 6-phosphate (R13199, EC 5.3.1.9). Catalysed by glucose-6-phosphate isomerase: G4D55_07900; glucose-6-phosphate isomerase, archaeal: G4D55_16660, G4D55_16665, G4D55_19850, G4D55_20100.
(10) alpha-D-Glucose 6-phosphate <=> beta-D-Glucose 6-phosphate (R02739, EC 5.3.1.9). Catalysed by glucose-6-phosphate isomerase: G4D55_07900; glucose-6-phosphate isomerase, archaeal: G4D55_16660, G4D55_16665, G4D55_19850, G4D55_20100.

Ascorbate degradation, ascorbate => D-xylulose-5P (module M00550, complete in this genome)
(1) Ascorbate <=> L-Ascorbate 6-phosphate. Protein N(pi)-phospho-L-histidine + Ascorbate <=> Protein histidine + L-Ascorbate 6-phosphate (R07671, EC 2.7.1.194). Catalysed by ascorbate PTS system EIIA or EIIAB component: G4D55_01445, G4D55_02615, G4D55_03505, G4D55_15745, G4D55_19980; ascorbate PTS system EIIB component: G4D55_01455, G4D55_02625, G4D55_03510, G4D55_19975; ascorbate PTS system EIIC component: G4D55_01450, G4D55_02620, G4D55_03515, G4D55_19970.
(2) L-Ascorbate 6-phosphate <=> 3-Dehydro-L-gulonate 6-phosphate. L-Ascorbate 6-phosphate + H2O <=> 3-Dehydro-L-gulonate 6-phosphate (R07677, EC 3.1.1.-). Catalysed by L-ascorbate 6-phosphate lactonase: ulaG (G4D55_02610).
(3) 3-Dehydro-L-gulonate 6-phosphate <=> L-Xylulose 5-phosphate. 3-Dehydro-L-gulonate 6-phosphate + H+ <=> L-Xylulose 5-phosphate + CO2 (R07125, EC 4.1.1.85). Catalysed by 3-dehydro-L-gulonate-6-phosphate decarboxylase: G4D55_01000.
(4) L-Xylulose 5-phosphate <=> L-Ribulose 5-phosphate. L-Ribulose 5-phosphate <=> L-Xylulose 5-phosphate (R03244, EC 5.1.3.22). Catalysed by L-ribulose-5-phosphate 3-epimerase: G4D55_02640.
(5) L-Ribulose 5-phosphate <=> D-Xylulose 5-phosphate (R05850, EC 5.1.3.4). Catalysed by L-ribulose-5-phosphate 4-epimerase: G4D55_01320, G4D55_01735, araD (G4D55_02635), G4D55_04925.

Formaldehyde assimilation, ribulose monophosphate pathway (module M00345, complete in this genome)
(1) D-Ribulose 5-phosphate + Formaldehyde <=> D-arabino-Hex-3-ulose 6-phosphate (R05338, EC 4.1.2.43). Catalysed by 3-hexulose-6-phosphate synthase: hxlA (G4D55_04125), hxlA (G4D55_16760), G4D55_20095.
(2) D-arabino-Hex-3-ulose 6-phosphate <=> D-Fructose 6-phosphate (R05339, EC 5.3.1.27). Catalysed by 6-phospho-3-hexuloisomerase: hxlB (G4D55_16755), hxlB (G4D55_20090), hxlB (G4D55_20120).
(3) D-Fructose 6-phosphate <=> D-Fructose 1,6-bisphosphate. ATP + D-Fructose 6-phosphate <=> ADP + D-Fructose 1,6-bisphosphate (R00756, EC 2.7.1.11). Catalysed by 6-phosphofructokinase 1: pfkA (G4D55_08755); ATP-dependent phosphofructokinase / diphosphate-dependent phosphofructokinase: G4D55_05405.
(4) D-Fructose 1,6-bisphosphate <=> D-Glyceraldehyde 3-phosphate. D-Fructose 1,6-bisphosphate <=> Glycerone phosphate + D-Glyceraldehyde 3-phosphate (R01068, EC 4.1.2.13). Catalysed by fructose-bisphosphate aldolase, class I: G4D55_12005; fructose-bisphosphate aldolase, class II: fba (G4D55_01430), G4D55_03110, G4D55_03470, G4D55_03525, G4D55_04135, G4D55_08500, G4D55_14800, G4D55_15930, G4D55_19690, G4D55_20315, G4D55_20320, G4D55_20485, G4D55_20635.

Phosphate acetyltransferase-acetate kinase pathway, acetyl-CoA => acetate (module M00579, complete in this genome)
(1) Acetyl-CoA <=> Acetyl phosphate. Acetyl-CoA + Orthophosphate <=> CoA + Acetyl phosphate (R00230, EC 2.3.1.8). Catalysed by phosphate acetyltransferase: pta (G4D55_02305), G4D55_11990, pta (G4D55_17635).
(2) Acetyl phosphate <=> Acetate. ATP + Acetate <=> ADP + Acetyl phosphate (R00315, EC 2.7.2.1). Catalysed by acetate kinase: G4D55_11530.

Reductive pentose phosphate cycle (Calvin cycle) (module M00165, partly present)
(1) CO2 + D-Ribulose 1,5-bisphosphate <=> 3-Phospho-D-glycerate. Reaction R00024. No gene is listed for this step.
(2) 3-Phospho-D-glycerate <=> 3-Phospho-D-glyceroyl phosphate. ATP + 3-Phospho-D-glycerate <=> ADP + 3-Phospho-D-glyceroyl phosphate (R01512, EC 2.7.2.3). Catalysed by phosphoglycerate kinase: G4D55_03250.
(3) 3-Phospho-D-glyceroyl phosphate <=> D-Glyceraldehyde 3-phosphate. D-Glyceraldehyde 3-phosphate + Orthophosphate + NAD+ <=> 3-Phospho-D-glyceroyl phosphate + NADH + H+ (R01061, EC 1.2.1.12). Catalysed by glyceraldehyde 3-phosphate dehydrogenase (phosphorylating): gap (G4D55_18180).
(4) D-Glyceraldehyde 3-phosphate <=> Glycerone phosphate (R01015, EC 5.3.1.1). Catalysed by triosephosphate isomerase (TIM): G4D55_03255.
(5) D-Glyceraldehyde 3-phosphate + Glycerone phosphate <=> D-Fructose 1,6-bisphosphate. Reaction R01068 (G4D55_12005, fba, G4D55_03110, G4D55_03470, G4D55_03525, G4D55_04135, G4D55_08500, G4D55_14800, G4D55_15930, G4D55_19690, G4D55_20315, G4D55_20320, G4D55_20485, G4D55_20635), as in step 4 of module M00345.
(6) D-Fructose 1,6-bisphosphate <=> D-Fructose 6-phosphate. Reaction R00762. No gene is listed for this step.
(7) D-Fructose 6-phosphate + D-Glyceraldehyde 3-phosphate <=> D-Erythrose 4-phosphate + D-Xylulose 5-phosphate. Reaction R01067 (G4D55_01460, G4D55_01465, G4D55_04145, G4D55_04150, G4D55_06580, G4D55_06585, G4D55_20110, G4D55_20115), as in step 8 of module M00004.
(8) D-Erythrose 4-phosphate + Glycerone phosphate <=> Sedoheptulose 1,7-bisphosphate. Sedoheptulose 1,7-bisphosphate <=> Glycerone phosphate + D-Erythrose 4-phosphate (R01829, EC 4.1.2.13). Catalysed by fructose-bisphosphate aldolase, class I: G4D55_12005; fructose-bisphosphate aldolase, class II: fba, G4D55_03110, G4D55_03470, G4D55_03525, G4D55_04135, G4D55_08500, G4D55_14800, G4D55_15930, G4D55_19690, G4D55_20315, G4D55_20320, G4D55_20485, G4D55_20635.
(9) From the product of step 7: D-Erythrose 4-phosphate + D-Fructose 6-phosphate <=> Sedoheptulose 7-phosphate + D-Glyceraldehyde 3-phosphate. Reaction R08575 (G4D55_01755, G4D55_04770), as in step 7 of module M00004.
(10) From the product of step 8: Sedoheptulose 1,7-bisphosphate <=> Sedoheptulose 7-phosphate. Reaction R01845. No gene is listed for this step.
(11) Sedoheptulose 7-phosphate + D-Glyceraldehyde 3-phosphate <=> D-Ribose 5-phosphate + D-Xylulose 5-phosphate. Reaction R01641 (G4D55_01460, G4D55_01465, G4D55_04145, G4D55_04150, G4D55_06580, G4D55_06585, G4D55_20110, G4D55_20115), as in step 6 of module M00004.
(12) D-Ribose 5-phosphate <=> D-Ribulose 5-phosphate. Reaction R01056 (rpiA, rpiB, G4D55_15905), as in step 5 of module M00004.
(13) From the product of step 11: D-Xylulose 5-phosphate <=> D-Ribulose 5-phosphate. Reaction R01529 (G4D55_03200, G4D55_03205, rpe, G4D55_19145, G4D55_20690), as in step 4 of module M00004.
(14) D-Ribulose 5-phosphate <=> D-Ribulose 1,5-bisphosphate. Reaction R01523. No gene is listed for this step.

Further reactions
* Acetyl-CoA <=> Malonyl-CoA. ATP + Acetyl-CoA + HCO3- <=> ADP + Orthophosphate + Malonyl-CoA (R00742, EC 6.4.1.2). Catalysed by acetyl-CoA carboxylase, biotin carboxylase subunit: accC (G4D55_14300); acetyl-CoA carboxylase carboxyl transferase subunit alpha: G4D55_14290; acetyl-CoA carboxylase carboxyl transferase subunit beta: G4D55_14295; acetyl-CoA carboxylase biotin carboxyl carrier protein: accB (G4D55_14305).
* Succinate <=> Fumarate. Quinone + Succinate <=> Hydroquinone + Fumarate (R02164, EC 1.3.5.1). Catalysed by succinate dehydrogenase membrane anchor subunit: G4D55_02795.
* Fumarate <=> (S)-Malate. (S)-Malate <=> Fumarate + H2O (R01082, EC 4.2.1.2). Catalysed by fumarate hydratase, class II: fumC (G4D55_07030).
* Acetoacetyl-CoA <=> Acetyl-CoA. 2 Acetyl-CoA <=> CoA + Acetoacetyl-CoA (R00238, EC 2.3.1.9). Catalysed by acetyl-CoA C-acetyltransferase: G4D55_11860, G4D55_11865.
* Acetyl-CoA <=> Pyruvate. 2 Reduced ferredoxin + Acetyl-CoA + CO2 + 2 H+ <=> 2 Oxidized ferredoxin + Pyruvate + CoA (R01196, EC 1.2.7.1). Catalysed by pyruvate-ferredoxin/flavodoxin oxidoreductase: nifJ (G4D55_06805).
* Acetyl-CoA <=> Pyruvate. Pyruvate + CoA + Oxidized flavodoxin <=> Acetyl-CoA + CO2 + Reduced flavodoxin (R10866, EC 1.2.8.1). Catalysed by pyruvate-ferredoxin/flavodoxin oxidoreductase: nifJ.
* Pyruvate <=> Phosphoenolpyruvate. ATP + Pyruvate + Orthophosphate <=> AMP + Phosphoenolpyruvate + Diphosphate (R00206, EC 2.7.9.1). Catalysed by pyruvate, orthophosphate dikinase: G4D55_07915.
* Isocitrate <=> cis-Aconitate. Isocitrate <=> cis-Aconitate + H2O (R01900, EC 4.2.1.3). Catalysed by aconitate hydratase: G4D55_13965.
* cis-Aconitate <=> Citrate. Citrate <=> cis-Aconitate + H2O (R01325, EC 4.2.1.3). Catalysed by aconitate hydratase: G4D55_13965.
* (R)-3-Hydroxybutanoyl-CoA <=> Crotonoyl-CoA. (R)-3-Hydroxybutanoyl-CoA <=> Crotonoyl-CoA + H2O (R03027, EC 4.2.1.55). Catalysed by 3-hydroxybutyryl-CoA dehydratase: G4D55_19500.
* Oxaloacetate + Acetyl-CoA <=> Citrate. Citrate + CoA <=> Acetyl-CoA + H2O + Oxaloacetate (R00351, EC 2.3.3.1, 2.3.3.5). Catalysed by citrate synthase: G4D55_13960.
* 2-Oxoglutarate <=> L-Glutamate. L-Glutamate + NADP+ + H2O <=> 2-Oxoglutarate + Ammonia + NADPH + H+ (R00248, EC 1.4.1.13, 1.4.1.4). Catalysed by glutamate dehydrogenase (NADP+): gdhA (G4D55_08540), gdhA (G4D55_09820); glutamate synthase (NADPH) small chain: gltA (G4D55_10590).
* L-Lysine <=> D-Lysine (R00460, EC 5.1.1.10). Catalysed by amino-acid racemase: G4D55_04010.
* Glycine <=> L-Serine. 5,10-Methylenetetrahydrofolate + Glycine + H2O <=> Tetrahydrofolate + L-Serine (R00945, EC 2.1.2.1). Catalysed by glycine hydroxymethyltransferase: G4D55_01140.
* Hydroxypyruvate <=> D-Glycerate. D-Glycerate + NAD+ <=> Hydroxypyruvate + NADH + H+ (R01388, EC 1.1.1.29). Catalysed by glycerate dehydrogenase: G4D55_03130.
* D-Glycerate <=> 2-Phospho-D-glycerate. D-Glycerate + ATP <=> 2-Phospho-D-glycerate + ADP (R08572, EC 2.7.1.165). Catalysed by glycerate 2-kinase: G4D55_06000, G4D55_20300.
* 2-Phospho-D-glycerate <=> Phosphoenolpyruvate. 2-Phospho-D-glycerate <=> Phosphoenolpyruvate + H2O (R00658, EC 4.2.1.11). Catalysed by enolase 1/2/3: eno (G4D55_18120).
* (3S)-3-Hydroxyadipyl-CoA <=> 3-Oxoadipyl-CoA. (3S)-3-Hydroxyadipyl-CoA + NAD+ <=> 3-Oxoadipyl-CoA + NADH + H+ (R06941, EC 1.1.1.157). Catalysed by 3-hydroxybutyryl-CoA dehydrogenase: G4D55_11840.
* Formate + Tetrahydrofolate <=> 10-Formyltetrahydrofolate. Tetrahydrofolate + Formate + ATP <=> ADP + Orthophosphate + 10-Formyltetrahydrofolate (R00943, EC 6.3.4.3). Catalysed by formate--tetrahydrofolate ligase: G4D55_19740.
* 10-Formyltetrahydrofolate <=> 5,10-Methenyltetrahydrofolate. 5,10-Methenyltetrahydrofolate + H2O <=> 10-Formyltetrahydrofolate + H+ (R01655, EC 3.5.4.9). Catalysed by methylenetetrahydrofolate dehydrogenase (NADP+) / methenyltetrahydrofolate cyclohydrolase: folD (G4D55_01330).
* 5,10-Methenyltetrahydrofolate <=> 5,10-Methylenetetrahydrofolate. 5,10-Methylenetetrahydrofolate + NADP+ <=> 5,10-Methenyltetrahydrofolate + NADPH (R01220, EC 1.5.1.5). Catalysed by methylenetetrahydrofolate dehydrogenase (NADP+) / methenyltetrahydrofolate cyclohydrolase: folD.
* 5,10-Methylenetetrahydrofolate <=> 5-Methyltetrahydrofolate. 5-Methyltetrahydrofolate + NAD+ <=> 5,10-Methylenetetrahydrofolate + NADH + H+ (R07168, EC 1.5.1.54). Catalysed by methionine synthase / methylenetetrahydrofolate reductase (NADH): G4D55_15785.
* L-Aspartate <=> 4-Phospho-L-aspartate. ATP + L-Aspartate <=> ADP + 4-Phospho-L-aspartate (R00480, EC 2.7.2.4). Catalysed by aspartate kinase: G4D55_01865, G4D55_05310, G4D55_16140.
* 4-Phospho-L-aspartate <=> L-Aspartate 4-semialdehyde. L-Aspartate 4-semialdehyde + Orthophosphate + NADP+ <=> 4-Phospho-L-aspartate + NADPH + H+ (R02291, EC 1.2.1.11). Catalysed by aspartate-semialdehyde dehydrogenase: G4D55_16145.
* D-Altronate <=> 2-Dehydro-3-deoxy-D-gluconate. D-Altronate <=> 2-Dehydro-3-deoxy-D-gluconate + H2O (R01540, EC 4.2.1.7). Catalysed by altronate dehydratase small subunit: G4D55_03210; altronate dehydratase large subunit: G4D55_03215.
* 2-Dehydro-3-deoxy-6-phospho-D-gluconate <=> Pyruvate + D-Glyceraldehyde 3-phosphate. 2-Dehydro-3-deoxy-6-phospho-D-gluconate <=> D-Glyceraldehyde 3-phosphate + Pyruvate (R05605, EC 4.1.2.14). Catalysed by 2-dehydro-3-deoxyphosphogluconate aldolase / (4S)-4-hydroxy-2-oxoglutarate aldolase: G4D55_00855, G4D55_03065, G4D55_03150, G4D55_03180, G4D55_04720, G4D55_15095, G4D55_17225, eda (G4D55_19045), G4D55_19945.
* Sulfite <=> Hydrogen sulfide. Hydrogen sulfide + 3 NADP+ + 3 H2O <=> Sulfite + 3 NADPH + 3 H+ (R00858, EC 1.8.1.2). Catalysed by anaerobic sulfite reductase subunit C: asrC (G4D55_14325); anaerobic sulfite reductase subunit A: asrA (G4D55_14315); anaerobic sulfite reductase subunit B: asrB (G4D55_14320).
* Sulfite <=> Hydrogen sulfide. Hydrogen sulfide + 6 Oxidized ferredoxin + 3 H2O <=> Sulfite + 6 Reduced ferredoxin + 6 H+ (R00859, EC 1.8.7.1). Catalysed by sulfite reductase (ferredoxin): G4D55_09745.
* (Z)-But-2-ene-1,2,3-tricarboxylate <=> (2S,3R)-3-Hydroxybutane-1,2,3-tricarboxylate. (2S,3R)-3-Hydroxybutane-1,2,3-tricarboxylate <=> (Z)-But-2-ene-1,2,3-tricarboxylate + H2O (R04425, EC 4.2.1.99). Catalysed by aconitate hydratase A / 2-methylisocitrate dehydratase: G4D55_13965.
* Acetaldehyde <=> Acetate. Acetaldehyde + NAD+ + H2O <=> Acetate + NADH + H+ (R00710, EC 1.2.1.3). Catalysed by aldehyde dehydrogenase (NAD+): G4D55_07445.
* Glycolate <=> Glyoxylate. Glycolate + NAD+ <=> Glyoxylate + NADH + H+ (R00717, EC 1.1.1.29). Catalysed by glycerate dehydrogenase: G4D55_03130.
* Pyruvate <=> Phosphoenolpyruvate. ATP + Pyruvate <=> ADP + Phosphoenolpyruvate (R00200, EC 2.7.1.40). Catalysed by pyruvate kinase: pyk (G4D55_08760), G4D55_10530.
* Phosphonoacetaldehyde <=> Acetaldehyde. Phosphonoacetaldehyde + H2O <=> Acetaldehyde + Orthophosphate (R00747, EC 3.11.1.1). Catalysed by phosphonoacetaldehyde hydrolase: G4D55_04030.
* Pyruvate <=> Acetyl-CoA. Acetyl-CoA + Formate <=> CoA + Pyruvate (R00212, EC 2.3.1.54). Catalysed by formate C-acetyltransferase: pflB (G4D55_12015).
* (S)-3-Hydroxybutanoyl-CoA <=> Acetoacetyl-CoA. (S)-3-Hydroxybutanoyl-CoA + NADP+ <=> Acetoacetyl-CoA + NADPH + H+ (R01976, EC 1.1.1.157). Catalysed by 3-hydroxybutyryl-CoA dehydrogenase: G4D55_11840.
* L-Glutamate <=> L-Glutamine. 2 L-Glutamate + NADP+ <=> L-Glutamine + 2-Oxoglutarate + NADPH + H+ (R00114, EC 1.4.1.13). Catalysed by glutamate synthase (NADPH) small chain: gltA.
* L-Glutamyl-tRNA(Glu) <=> (S)-4-Amino-5-oxopentanoate. L-Glutamyl-tRNA(Glu) + NADPH + H+ <=> (S)-4-Amino-5-oxopentanoate + tRNA(Glu) + NADP+ (R04109, EC 1.2.1.70). Catalysed by glutamyl-tRNA reductase: hemA (G4D55_09750).
* (S)-4-Amino-5-oxopentanoate <=> 5-Aminolevulinate. 5-Aminolevulinate <=> (S)-4-Amino-5-oxopentanoate (R02272, EC 5.4.3.8). Catalysed by glutamate-1-semialdehyde 2,1-aminomutase: hemL (G4D55_09770).
* 5-Aminolevulinate <=> Porphobilinogen. 2 5-Aminolevulinate <=> Porphobilinogen + 2 H2O (R00036, EC 4.2.1.24). Catalysed by porphobilinogen synthase: hemB (G4D55_09765).
* Porphobilinogen <=> Hydroxymethylbilane. 4 Porphobilinogen + H2O <=> Hydroxymethylbilane + 4 Ammonia (R00084, EC 2.5.1.61). Catalysed by hydroxymethylbilane synthase: hemC (G4D55_09755).
* Hydroxymethylbilane <=> Uroporphyrinogen III. Hydroxymethylbilane <=> Uroporphyrinogen III + H2O (R03165, EC 4.2.1.75). Catalysed by uroporphyrinogen III methyltransferase / synthase: cobA (G4D55_09760).
* Uroporphyrinogen III <=> Precorrin 2. 2 S-Adenosyl-L-methionine + Uroporphyrinogen III <=> 2 S-Adenosyl-L-homocysteine + Precorrin 2 (R03194, EC 2.1.1.107). Catalysed by uroporphyrinogen III methyltransferase / synthase: cobA.
* Isocitrate <=> 2-Oxoglutarate. Isocitrate + NAD+ <=> 2-Oxoglutarate + CO2 + NADH + H+ (R00709, EC 1.1.1.41). Catalysed by isocitrate dehydrogenase (NAD+): G4D55_13955.
* 3-Phospho-D-glycerate <=> 3-Phosphonooxypyruvate. 3-Phospho-D-glycerate + NAD+ <=> 3-Phosphonooxypyruvate + NADH + H+ (R01513, EC 1.1.1.95). Catalysed by D-3-phosphoglycerate dehydrogenase / 2-oxoglutarate reductase: G4D55_04880, G4D55_14960, G4D55_18580.
* D-Fructose 6-phosphate <=> D-Fructose 1,6-bisphosphate. Diphosphate + D-Fructose 6-phosphate <=> Orthophosphate + D-Fructose 1,6-bisphosphate (R00764, EC 2.7.1.90). Catalysed by ATP-dependent phosphofructokinase / diphosphate-dependent phosphofructokinase: G4D55_05405.
* D-Ribose 5-phosphate <=> 5-Phospho-alpha-D-ribose 1-diphosphate. ATP + D-Ribose 5-phosphate <=> AMP + 5-Phospho-alpha-D-ribose 1-diphosphate (R01049, EC 2.7.6.1). Catalysed by ribose-phosphate pyrophosphokinase: G4D55_00660.
* D-Lysine <=> 6-Amino-2-oxohexanoate. D-Lysine + 2-Oxo acid <=> 6-Amino-2-oxohexanoate + D-Amino acid (R02851, EC 2.6.1.21). Catalysed by D-alanine transaminase: dat (G4D55_15080), dat (G4D55_17215).
* L-Serine <=> O-Acetyl-L-serine. L-Serine + Acetyl-CoA <=> O-Acetyl-L-serine + CoA (R00586, EC 2.3.1.30). Catalysed by serine O-acetyltransferase: cysE (G4D55_12480).
* Hydrogen sulfide + O-Acetyl-L-serine <=> Acetate + L-Cysteine. O-Acetyl-L-serine + Hydrogen sulfide <=> L-Cysteine + Acetate (R00897, EC 2.5.1.47). Catalysed by cysteine synthase: G4D55_12485, cysK (G4D55_15975).
* L-Serine <=> 5,10-Methylenetetrahydromethanopterin. L-Serine + 5,6,7,8-Tetrahydromethanopterin <=> 5,10-Methylenetetrahydromethanopterin + Glycine + H2O (R09099, EC 2.1.2.1). Catalysed by glycine hydroxymethyltransferase: G4D55_01140.
* 2-Phospho-D-glycerate <=> 3-Phospho-D-glycerate (R01518, EC 5.4.2.11, 5.4.2.12). Catalysed by 2,3-bisphosphoglycerate-dependent phosphoglycerate mutase: gpmA (G4D55_08080); 2,3-bisphosphoglycerate-independent phosphoglycerate mutase: G4D55_20365.
* alpha-D-Glucose 6-phosphate <=> beta-D-Fructose 6-phosphate (R02740, EC 5.3.1.9). Catalysed by glucose-6-phosphate isomerase: G4D55_07900; glucose-6-phosphate isomerase, archaeal: G4D55_16660, G4D55_16665, G4D55_19850, G4D55_20100.
* Methylamine <=> N-Methyl-L-glutamate. Methylamine + L-Glutamate <=> Ammonia + N-Methyl-L-glutamate (R01586, EC 2.1.1.21). Catalysed by methylamine---glutamate N-methyltransferase subunit C: G4D55_06070.
* 2-Dehydro-3-deoxy-D-gluconate <=> (4S)-4,6-Dihydroxy-2,5-dioxohexanoate. 2-Dehydro-3-deoxy-D-gluconate + NAD+ <=> (4S)-4,6-Dihydroxy-2,5-dioxohexanoate + NADH + H+ (R01542, EC 1.1.1.127). Catalysed by 2-dehydro-3-deoxy-D-gluconate 5-dehydrogenase: G4D55_05125.
* L-Aspartate 4-semialdehyde <=> (2S,4S)-4-Hydroxy-2,3,4,5-tetrahydrodipicolinate. L-Aspartate 4-semialdehyde + Pyruvate <=> (2S,4S)-4-Hydroxy-2,3,4,5-tetrahydrodipicolinate + H2O (R10147, EC 4.3.3.7). Catalysed by 4-hydroxy-tetrahydrodipicolinate synthase: dapA (G4D55_00900), G4D55_01855, dapA (G4D55_10390), dapA (G4D55_17230), dapA (G4D55_19955).
* Ammonia <=> L-Glutamine. ATP + L-Glutamate + Ammonia <=> ADP + Orthophosphate + L-Glutamine (R00253, EC 6.3.1.2). Catalysed by glutamine synthetase: G4D55_07230, G4D55_09800, G4D55_09825, G4D55_10780.
* Allantoate <=> (S)-Ureidoglycine. Allantoate + H2O <=> (S)-Ureidoglycine + Ammonia + CO2 (R02423, EC 3.5.3.9). Catalysed by allantoate deiminase: G4D55_17985.
* 3'-Phosphoadenylyl sulfate <=> Adenylyl sulfate. 3'-Phosphoadenylyl sulfate + H2O <=> Adenylyl sulfate + Orthophosphate (R00508, EC 3.1.3.7). Catalysed by bifunctional oligoribonuclease and PAP phosphatase NrnA: G4D55_11525.
* Hydrogen sulfide <=> Sulfite. Sulfite + 3 NADH + 3 H+ <=> Hydrogen sulfide + 3 NAD+ + 3 H2O (R10146). Catalysed by anaerobic sulfite reductase subunit C: asrC; anaerobic sulfite reductase subunit A: asrA; anaerobic sulfite reductase subunit B: asrB.
* Parapyruvate <=> Pyruvate. Parapyruvate <=> 2 Pyruvate (R00008, EC 4.1.3.17). Catalysed by 4-hydroxy-4-methyl-2-oxoglutarate aldolase: G4D55_03120.
* 4-Carboxy-4-hydroxy-2-oxoadipate <=> Pyruvate + Oxaloacetate. 4-Carboxy-4-hydroxy-2-oxoadipate <=> Oxaloacetate + Pyruvate (R00350, EC 4.1.3.17). Catalysed by 4-hydroxy-4-methyl-2-oxoglutarate aldolase: G4D55_03120.
* D-Fructose 1-phosphate <=> Glycerone phosphate. D-Fructose 1-phosphate <=> Glycerone phosphate + D-Glyceraldehyde (R02568, EC 4.1.2.13). Catalysed by fructose-bisphosphate aldolase, class I: G4D55_12005; fructose-bisphosphate aldolase, class II: fba, G4D55_03110, G4D55_03470, G4D55_03525, G4D55_04135, G4D55_08500, G4D55_14800, G4D55_15930, G4D55_19690, G4D55_20315, G4D55_20320, G4D55_20485, G4D55_20635.
* alpha-D-Glucose <=> beta-D-Glucose (R01602, EC 5.1.3.3). Catalysed by aldose 1-epimerase: G4D55_16215.
* beta-D-Glucose <=> beta-D-Glucose 6-phosphate. ATP + beta-D-Glucose <=> ADP + beta-D-Glucose 6-phosphate (R01600, EC 2.7.1.2). Catalysed by glucokinase: G4D55_08815, G4D55_20345.
* alpha-D-Glucose <=> alpha-D-Glucose 6-phosphate. ATP + alpha-D-Glucose <=> ADP + alpha-D-Glucose 6-phosphate (R01786, EC 2.7.1.2). Catalysed by glucokinase: G4D55_08815, G4D55_20345.
* D-Glucose 1-phosphate <=> alpha-D-Glucose 6-phosphate (R00959, EC 5.4.2.2). Catalysed by phosphoglucomutase: G4D55_18470.
* Butanoyl-CoA <=> Crotonoyl-CoA. Butanoyl-CoA + FAD <=> FADH2 + Crotonoyl-CoA (R01175, EC 1.3.8.1). Catalysed by butyryl-CoA dehydrogenase: G4D55_11855.
* L-Homoserine <=> O-Phospho-L-homoserine. ATP + L-Homoserine <=> ADP + O-Phospho-L-homoserine (R01771, EC 2.7.1.39). Catalysed by homoserine kinase: G4D55_16125.
* O-Phospho-L-homoserine <=> L-Threonine. O-Phospho-L-homoserine + H2O <=> L-Threonine + Orthophosphate (R01466, EC 4.2.3.1). Catalysed by threonine synthase: G4D55_16130.
* L-Threonine <=> Glycine. L-Threonine <=> Glycine + Acetaldehyde (R00751, EC 4.1.2.48). Catalysed by threonine aldolase: G4D55_11825.
* L-Homoserine <=> L-Aspartate 4-semialdehyde. L-Homoserine + NAD+ <=> L-Aspartate 4-semialdehyde + NADH + H+ (R01773, EC 1.1.1.3). Catalysed by homoserine dehydrogenase: G4D55_16135.
* L-Homoserine <=> L-Aspartate 4-semialdehyde. L-Homoserine + NADP+ <=> L-Aspartate 4-semialdehyde + NADPH + H+ (R01775, EC 1.1.1.3). Catalysed by homoserine dehydrogenase: G4D55_16135.
* L-Homoserine <=> O-Succinyl-L-homoserine. Succinyl-CoA + L-Homoserine <=> CoA + O-Succinyl-L-homoserine (R01777, EC 2.3.1.46). Catalysed by homoserine O-succinyltransferase/O-acetyltransferase: G4D55_11885.
* L-Rhamnulose 1-phosphate <=> (S)-Lactaldehyde + Glycerone phosphate. L-Rhamnulose 1-phosphate <=> Glycerone phosphate + (S)-Lactaldehyde (R02263, EC 4.1.2.19). Catalysed by rhamnulose-1-phosphate aldolase: rhaD (G4D55_01315), rhaD (G4D55_04885).
* (S)-Lactate <=> Pyruvate. (S)-Lactate + NAD+ <=> Pyruvate + NADH + H+ (R00703, EC 1.1.1.27). Catalysed by L-lactate dehydrogenase: G4D55_14695, G4D55_14700.
* 2-Dehydro-3-deoxy-L-rhamnonate <=> (S)-Lactaldehyde. 2-Dehydro-3-deoxy-L-rhamnonate <=> (S)-Lactaldehyde + Pyruvate (R02261, EC 4.1.2.53). Catalysed by 2-dehydro-3-deoxy-L-rhamnonate aldolase: G4D55_19965.
* N-Succinyl-LL-2,6-diaminoheptanedioate <=> LL-2,6-Diaminoheptanedioate. N-Succinyl-LL-2,6-diaminoheptanedioate + H2O <=> Succinate + LL-2,6-Diaminoheptanedioate (R02734, EC 3.5.1.18). Catalysed by succinyl-diaminopimelate desuccinylase: G4D55_01885, pepV (G4D55_10335), G4D55_19130.
* LL-2,6-Diaminoheptanedioate <=> meso-2,6-Diaminoheptanedioate (R02735, EC 5.1.1.7). Catalysed by diaminopimelate epimerase: G4D55_01860.
* meso-2,6-Diaminoheptanedioate <=> L-Lysine. meso-2,6-Diaminoheptanedioate <=> L-Lysine + CO2 (R00451, EC 4.1.1.20). Catalysed by diaminopimelate decarboxylase: lysA (G4D55_01870).
* L-Fuculose 1-phosphate <=> (S)-Lactaldehyde + Glycerone phosphate. L-Fuculose 1-phosphate <=> Glycerone phosphate + (S)-Lactaldehyde (R02262, EC 4.1.2.17). Catalysed by L-fuculose-phosphate aldolase: G4D55_18570.
* D-Fructose <=> D-Fructose 1-phosphate. Protein N(pi)-phospho-L-histidine + D-Fructose <=> Protein histidine + D-Fructose 1-phosphate (R03232, EC 2.7.1.202). Catalysed by fructose PTS system EIIA component: G4D55_00265, G4D55_01160, G4D55_03455, G4D55_04730, G4D55_15925, G4D55_19380, G4D55_20140, G4D55_20335; fructose PTS system EIIB component: G4D55_01165, G4D55_03460, G4D55_04735, G4D55_15920, G4D55_20145, G4D55_20330; fructose PTS system EIIBC or EIIC component: G4D55_00270, G4D55_01170, G4D55_02660, G4D55_03465, G4D55_04740, G4D55_15915, G4D55_19385, G4D55_20150, G4D55_20325.
* 2-Carboxy-2,5-dihydro-5-oxofuran-2-acetate <=> 2-Oxo-2,3-dihydrofuran-5-acetate. 2-Carboxy-2,5-dihydro-5-oxofuran-2-acetate <=> 2-Oxo-2,3-dihydrofuran-5-acetate + CO2 (R03470, EC 4.1.1.44). Catalysed by 4-carboxymuconolactone decarboxylase: G4D55_20440.
* D-Allose 6-phosphate <=> D-Allulose 6-phosphate (R09030, EC 5.3.1.6). Catalysed by ribose 5-phosphate isomerase B: rpiB, G4D55_15905.
* D-Allulose 6-phosphate <=> D-Fructose 6-phosphate (R09031, EC 5.1.3.-). Catalysed by D-allulose-6-phosphate 3-epimerase: G4D55_19170.
* 2-Aminoethylphosphonate <=> Phosphonoacetaldehyde. 2-Aminoethylphosphonate + Pyruvate <=> Phosphonoacetaldehyde + L-Alanine (R04152, EC 2.6.1.37). Catalysed by 2-aminoethylphosphonate-pyruvate transaminase: phnW (G4D55_04025).
* O-Phospho-L-serine <=> 3-Phosphonooxypyruvate. O-Phospho-L-serine + 2-Oxoglutarate <=> 3-Phosphonooxypyruvate + L-Glutamate (R04173, EC 2.6.1.52). Catalysed by phosphoserine aminotransferase: serC (G4D55_14965).
* 2,3,4,5-Tetrahydrodipicolinate <=> (2S,4S)-4-Hydroxy-2,3,4,5-tetrahydrodipicolinate. 2,3,4,5-Tetrahydrodipicolinate + NAD+ + H2O <=> (2S,4S)-4-Hydroxy-2,3,4,5-tetrahydrodipicolinate + NADH + H+ (R04198, EC 1.17.1.8). Catalysed by 4-hydroxy-tetrahydrodipicolinate reductase: dapB (G4D55_01850).
* 2,3,4,5-Tetrahydrodipicolinate <=> (2S,4S)-4-Hydroxy-2,3,4,5-tetrahydrodipicolinate. 2,3,4,5-Tetrahydrodipicolinate + NADP+ + H2O <=> (2S,4S)-4-Hydroxy-2,3,4,5-tetrahydrodipicolinate + NADPH + H+ (R04199, EC 1.17.1.8). Catalysed by 4-hydroxy-tetrahydrodipicolinate reductase: dapB.
* N-Succinyl-LL-2,6-diaminoheptanedioate <=> N-Succinyl-2-L-amino-6-oxoheptanedioate. N-Succinyl-LL-2,6-diaminoheptanedioate + 2-Oxoglutarate <=> N-Succinyl-2-L-amino-6-oxoheptanedioate + L-Glutamate (R04475, EC 2.6.1.17). Catalysed by acetylornithine/N-succinyldiaminopimelate aminotransferase: G4D55_11745.
* Chloroacetaldehyde <=> Chloroacetic acid. Chloroacetaldehyde + NAD+ + H2O <=> Chloroacetic acid + NADH + H+ (R05286, EC 1.2.1.3). Catalysed by aldehyde dehydrogenase (NAD+): G4D55_07445.
* Chloroacetic acid <=> Glycolate. Chloroacetic acid + H2O <=> Glycolate + Hydrochloric acid (R05287, EC 3.8.1.2). Catalysed by 2-haloacid dehalogenase: G4D55_05565.
* trans-3-Chloroallyl aldehyde <=> trans-3-Chloroacrylic acid. trans-3-Chloroallyl aldehyde + H2O <=> trans-3-Chloroacrylic acid + 2 H+ (R05237, EC 1.2.1.3). Catalysed by aldehyde dehydrogenase (NAD+): G4D55_07445.
* cis-3-Chloroallyl aldehyde <=> cis-3-Chloroacrylic acid. cis-3-Chloroallyl aldehyde + H2O <=> cis-3-Chloroacrylic acid + 2 H+ (R05238, EC 1.2.1.3). Catalysed by aldehyde dehydrogenase (NAD+): G4D55_07445.
* Phenylpropanoate <=> trans-Cinnamate. Phenylpropanoate + NAD+ <=> trans-Cinnamate + NADH + H+ (R02252, EC 1.3.1.31). Catalysed by 2-enoate reductase: G4D55_04970, G4D55_07075.
* Lactoyl-CoA <=> (S)-Lactate. Lactoyl-CoA + Acetate <=> (S)-Lactate + Acetyl-CoA (R05508, EC 2.8.3.1). Catalysed by propionate CoA-transferase: G4D55_11830.
* 3-Hydroxy-5-oxohexanoate <=> 3-Hydroxy-5-oxohexanoyl-CoA. 3-Hydroxy-5-oxohexanoate + Acetyl-CoA <=> 3-Hydroxy-5-oxohexanoyl-CoA + Acetate (R07832, EC 2.8.3.8). Catalysed by acetate CoA-transferase: G4D55_19505.
* 2-Amino-2-deoxy-D-gluconate <=> D-Glucosaminate-6-phosphate. 2-Amino-2-deoxy-D-gluconate + Protein N(pi)-phospho-L-histidine <=> D-Glucosaminate-6-phosphate + Protein histidine (R10407, EC 2.7.1.203). Catalysed by D-glucosaminate PTS system EIIB component: G4D55_00860, G4D55_00895, G4D55_02060, G4D55_02265, G4D55_03155, G4D55_08505, G4D55_17265, G4D55_18945, G4D55_19060, G4D55_19320, G4D55_19715, G4D55_20465; D-glucosaminate PTS system EIIC component: G4D55_00865, G4D55_02065, G4D55_02270, G4D55_15105, G4D55_18940, G4D55_19070, G4D55_19315, G4D55_20650; D-glucosaminate PTS system EIID component: G4D55_00870, G4D55_02070, G4D55_03165, G4D55_08475, G4D55_18935, G4D55_19065, G4D55_19310, G4D55_20645.

Modules complete in this genome
* Formaldehyde assimilation, ribulose monophosphate pathway (M00345)
* Pentose phosphate pathway (Pentose phosphate cycle) (M00004)
* Pentose phosphate pathway, oxidative phase, glucose-6P => ribulose-5P (M00006)
* Pentose phosphate pathway, non-oxidative phase, fructose-6P => ribose-5P (M00007)
* Ascorbate degradation, ascorbate => D-xylulose-5P (M00550)
* Phosphate acetyltransferase-acetate kinase pathway, acetyl-CoA => acetate (M00579)
* Pentose phosphate pathway, archaea, fructose-6P => ribose-5P (M00580)
